One subsystem of bin_51_operams (gzampieri/coco_paper), a genome-scale metabolic model of an organism or community that the file does not name: 4 reactions and 9 genes.
The model file names no subsystems; reactions are grouped by the subsystem or pathway that their identifiers have in BiGG, VMH, KEGG or MetaCyc, so a group may be only a fragment of its pathway.

- ATP [cytosol] + H2O [cytosol] + L-Arginine [extracellular space] => ADP [cytosol] + L-Arginine [cytosol] + H+ [cytosol] + Phosphate [cytosol]. L-arginine transport via ABC system (EC 3.6.3.21), encoded by bin_51_operams__5_39 or (bin_51_operams__13_6 and bin_51_operams__13_8).
- ATP [cytosol] + H2O [cytosol] + L-Lysine [extracellular space] => ADP [cytosol] + H+ [cytosol] + L-Lysine [cytosol] + Phosphate [cytosol]. L-lysine transport via ABC system (EC 3.6.3.21), encoded by bin_51_operams__5_39.
- ATP [cytosol] + H2O [cytosol] + Raffinose [extracellular space] => ADP [cytosol] + H+ [cytosol] + Phosphate [cytosol] + Raffinose [cytosol]. Raffinose transport via ABC system (import), encoded by bin_51_operams__3_24.
- ATP [cytosol] + H2O [cytosol] + L-Threonine [extracellular space] => ADP [cytosol] + H+ [cytosol] + Phosphate [cytosol] + L-Threonine [cytosol]. L-threonine transport via ABC system, encoded by (bin_51_operams__1_192 and bin_51_operams__1_193 and bin_51_operams__1_194) or (bin_51_operams__1_191 and bin_51_operams__1_192 and bin_51_operams__1_193 and bin_51_operams__1_194 and bin_51_operams__1_195).

Subsystem: ATP-driven transport